# phospholipid biosynthesis CL(16:0/15:0cyclo/18:1(9Z)/18:1(9Z)) (PW001243)

Organism: Escherichia coli K-12 MG1655
Source: ECMDB

## Reactions of these enzymes among the pathway's metabolites
1. Dihydroxyacetone phosphate + Hydrogen Ion + NADPH => NADP + Glycerol 3-phosphate; enzyme: Glycerol-3-phosphate dehydrogenase [NAD(P)+] (gpsA)
2. DG(19:1(9Z)/18:1(9Z)/0:0) + Hydrogen Ion + Cytidine triphosphate => Pyrophosphate + CDP-DG(19:1(9Z)/18:1(9Z)); enzyme: Phosphatidate cytidylyltransferase (cdsA)
3. CDP-DG(19:1(9Z)/18:1(9Z)) + Glycerol 3-phosphate => Hydrogen Ion + Cytidine monophosphate + PGP(18:1(9Z)/18:1(9Z)); enzyme: CDP-diacylglycerol--glycerol-3-phosphate 3-phosphatidyltransferase (pgsA)
4. PGP(18:1(9Z)/18:1(9Z)) + Water => Phosphate + PG(18:1(9Z)/18:1(9Z)); enzyme: Phosphatidylglycerophosphatase A (pgpA), Phosphatidylglycerophosphatase B (pgpB)
5. PS(16:0/16:0) + Hydrogen Ion => PE(16:0/15:0) + Carbon dioxide; enzyme: Phosphatidylserine decarboxylase proenzyme (psd)
6. PS(16:0/16:0) + Hydrogen Ion => PE(15:0/16:0) + Carbon dioxide; enzyme: Phosphatidylserine decarboxylase proenzyme (psd)

## Proteins
1-acyl-sn-glycerol-3-phosphate acyltransferase (plsC, b3018, P26647); Acyl carrier protein (acpP, b1094, P0A6A8); CDP-diacylglycerol--glycerol-3-phosphate 3-phosphatidyltransferase (pgsA, b1912, P0ABF8); CDP-diacylglycerol--serine O-phosphatidyltransferase (pssA, b2585, P23830); Cardiolipin synthase C (clsC, b1046, P75919); Glycerol-3-phosphate acyltransferase (plsB, b4041, P0A7A7); Glycerol-3-phosphate dehydrogenase [NAD(P)+] (gpsA, b3608, P0A6S7); Phosphatidate cytidylyltransferase (cdsA, b0175, P0ABG1); Phosphatidylglycerophosphatase A (pgpA, b0418, P18200); Phosphatidylglycerophosphatase B (pgpB, b1278, P0A924); Phosphatidylserine decarboxylase proenzyme (psd, b4160, P0A8K1)

## Metabolites
CDP-DG(19:1(9Z)/18:1(9Z)); CL(16:0/15:0cyclo/18:1(9Z)/18:1(9Z)); Carbon dioxide; Coenzyme A; Cytidine monophosphate; Cytidine triphosphate; DG(19:1(9Z)/18:1(9Z)/0:0); Dihydroxyacetone phosphate; Ethanolamine; Glycerol 3-phosphate; Hydrogen ion; L-Serine; LPA(18:1(9Z)/0:0); NADP; NADPH; Octadecenoyl-CoA (N-C18:1CoA); PE(15:0/16:0); PE(16:0/15:0); PG(18:1(9Z)/18:1(9Z)); PGP(18:1(9Z)/18:1(9Z)); PS(16:0/16:0); PS(19:iso/18:1(9Z)); Phosphate; Pyrophosphate; Stearoyl-CoA; Water